One subsystem of MegaModel for ASV00058 from 10 GCFs (ModelSEED/ProjectNotebooks), a genome-scale metabolic model of Limosilactobacillus reuteri MM2-3: 4 reactions and 5 genes.
The model file names no subsystems; reactions are grouped by the subsystem or pathway that their identifiers have in BiGG, VMH, KEGG or MetaCyc, so a group may be only a fragment of its pathway.

1. Alanyl Aminopeptidase (Cys-Gly), EC 3.4.11.1, 3.4.11.2, 3.4.11.23, 3.4.13.-, 3.4.13.18
   L-cysteinylglycine + H2O -> L-cysteine + Glycine  (cytosol)
   Genes: 585517.3.peg.1784 or 585517.3.peg.584

2. Cysteine Desulfhydrase, EC 4.4.1.1
   L-cysteine + H2O -> Hydrogen sulfide + Ammonium + Pyruvate  (cytosol)
   Genes: 585517.3.peg.1055

3. cysteine synthase, EC 2.5.1.47
   O-Acetyl-L-serine + Hydrogen sulfide -> Acetate + L-cysteine + H+  (cytosol)
   Genes: 585517.3.peg.247 or 585517.3.peg.749

4. 3, 5-Bisphosphate Nucleotidase, EC 3.1.3.7, 3.1.3.97
   H2O + adenosine 3,5-bismonophosphate(4-) -> AMP + phosphate  (cytosol)

Subsystem: Cysteine Metabolism